Vitamin B6 metabolism in Ruminococcaceae bacterium D5 (metagenomic species pangenome msp_1444)
Subsystem of Gut microbiome atlas model msp_1444, a genome-scale metabolic model of Ruminococcaceae bacterium D5 (metagenomic species pangenome msp_1444). It holds 6 reactions.
The model file names no subsystems; reactions are grouped by the subsystem or pathway that their identifiers have in BiGG, VMH, KEGG or MetaCyc, so a group may be only a fragment of its pathway.

reaction | equation | compartment | EC | gene rule | PMID
ATP:pyridoxal 5'-phosphotransferase | ATP + Pyridoxal => ADP + Pyridoxal phosphate | cytosol | 2.7.1.35 | - | -
Pyridoxine:NADP+ 4-oxidoreductase | NADPH + H+ + Pyridoxal => NADP + Pyridoxol | cytosol | 1.1.1.65 | - | -
O-Phospho-4-hydroxy-L-threonine:2-oxoglutarate aminotransferase | 2-Oxoglutarate + 4-(Phosphonooxy)-threonine <=> L-Glutamate + 2-Oxo-3-hydroxy-4-phosphobutanoate | cytosol | 2.6.1.52 | - | -
O-Phospho-4-hydroxy-L-threonine phospho-lyase (adding water) | H2O + 4-(Phosphonooxy)-threonine => Phosphate + H+ + 4-Hydroxy-L-threonine | cytosol | 4.2.3.1 | - | -
NAD-dependent threonine 4-phosphate dehydrogenase | NAD + 4-(Phosphonooxy)-threonine <=> NADH + H+ + 2-Amino-3-oxo-4-phosphonooxybutyrate | cytosol | 1.1.1.262 | - | -
rxn05116 | H+ + 2-Amino-3-oxo-4-phosphonooxybutyrate => CO2 + 3-Amino-2-oxopropyl phosphate | cytosol | - | - | -